Reactions with no subsystem in Bacteroides sp. D2
Subsystem of Bacteroides sp. D2 (cgj-tang/MAMBO_MCMC_run), a genome-scale metabolic model of Bacteroides sp. D2. It holds 15 reactions and 16 genes.

- 2-Carboxy-2,5-dihydro-5-oxofuran-2-acetate + H+ -> 5-Oxo-4,5-dihydrofuran-2-acetate + CO2 in the cytosol. 4-carboxymuconolactone decarboxylase (EC 4.1.1.44), encoded by 0000000.0.peg.3539 [g214].
- Pyridoxamine <-> in the extracellular. exchange reaction for Pyridoxamine, encoded by 556259.3.peg.1072 [g304].
- Pyridoxal <-> in the extracellular. exchange reaction for Pyridoxal, encoded by 556259.3.peg.1072 [g304].
- Pyridoxine <-> in the extracellular. exchange reaction for Pyridoxine, encoded by 556259.3.peg.1072 [g304].
- D-erythro-3-Methylmalate + NAD+ -> 2-Oxobutanoate + CO2 + NADH in the cytosol. (2R,3S)-3-methylmalate:NAD+ oxidoreductase, no gene assigned.
- CO2 + Reduced ferredoxin + Succinyl-CoA <-> 2-Oxoglutarate + CoA + Oxidized ferredoxin + H+ in the cytosol. 2-oxoglutarate synthase (rev) (EC 1.2.7.3), encoded by (556259.3.peg.2258 [g593] and 556259.3.peg.2259 [g594]) or (556259.3.peg.528 [g595] and 556259.3.peg.530 [g596] and 556259.3.peg.531 [g597]).
- NADP+ + Protein dithiol <-> H+ + NADPH + Protein disulfide in the cytosol. NADPH protein-disulfide oxidoreductase, encoded by 0000000.0.peg.675 [g665].
- 5-Hydroxyisourate + H2O <-> (R)-Allantoin + CO2 in the cytosol. RE3351C, no gene assigned.
- ATP + D-glycerate -> 3-Phospho-D-glycerate + ADP + H+ in the cytosol. ATP:(R)-glycerate 3-phosphotransferase Glycine, serine and threonine metabolism EC:2.7.1.31, encoded by 0000000.0.peg.2385 [g912].
- Isocitrate + NADP+ <-> oxalatosuccinate(3-) + H+ + NADPH in the cytosol. Isocitrate:NADP+ oxidoreductase (decarboxylating) Citrate cycle (TCA cycle) EC:1.1.1.42, encoded by 0000000.0.peg.3804 [g908].
- oxalatosuccinate(3-) + H+ -> 2-Oxoglutarate + CO2 in the cytosol. Oxalosuccinate:NADP+ oxidoreductase (decarboxylating) Citrate cycle (TCA cycle) EC:1.1.1.42, encoded by 0000000.0.peg.3804 [g908].
- Formamidopyrimidine nucleoside triphosphate + H2O -> 2,5-Diaminopyrimidine nucleoside triphosphate + Formate + H+ in the cytosol. Formamidopyrimidine nucleoside triphosphate 7,8-8,9-dihydrolase Folate biosynthesis EC:3.5.4.16, encoded by 0000000.0.peg.1579 [g397] or 0000000.0.peg.4252 [g398].
- 0.0078094 acyl carrier protein + 0.092476 Peptidoglycan polymer (n subunits) + 0.50006 L-alanine + 0.0078094 S-Adenosyl-L-methionine + 0.28827 L-argininium(1+) + 0.23468 L-asparagine + 0.23468 L-aspartate(1-) + 40.1701 ATP + 0.0078094 calcium(2+) + 0.0078094 Chloride + 0.0078094 CoA + 0.0078094 Co2+ + 0.12988 CTP + 0.0078094 Cu2+ + 0.08898 L-cysteine + 0.011747 dATP + 0.011747 dCTP + 0.011747 dGTP + DNA replication + 0.011747 dTTP + 0.0078094 FAD + 0.0078094 Fe2+ + 0.0078094 Fe3+ + 0.25601 L-glutamine + 0.25601 L-glutamate(1-) + 0.5958 Glycine + 0.2091 GTP + 34.7965 H2O + 0.092623 L-histidine + 0.28255 L-isoleucine + 0.0078094 potassium + 0.43866 L-leucine + 0.33355 L-lysinium(1+) + 0.14934 L-methionine + 0.0078094 magnesium + 0.0078094 Mn2+ + 0.0078094 NAD+ + 0.0078094 NADP+ + 0.18056 L-phenylalanine + 0.21543 L-proline + Protein biosynthesis + 0.0078094 Pyridoxal 5'-phosphate + 0.0078094 Riboflavin + RNA transcription + 0.2097 L-serine + 0.0078094 sulfate + 0.24665 L-threonine + 0.055157 L-tryptophan + 0.13425 L-tyrosine + 0.092476 Undecaprenyl diphosphate + 0.14027 UTP + 0.4116 L-valine + 0.0078094 Zinc -> 0.092476 Peptidoglycan polymer (n-1 subunits) + 40 ADP + 0.0078094 apoprotein + Produced biomass + 40 H+ + 39.9922 phosphate + 0.6024 Diphosphate in the cytosol. biomass0, no gene assigned.
- O-Acetyl-L-homoserine + Reduced thioredoxin + thiosulfate(2-) <-> acetate + H+ + L-homocysteine + Sulfite + Oxidized thioredoxin in the cytosol. O-Acetyl-L-homoserine acetate-lyase (EC 2.5.1.49), encoded by 556259.3.peg.3660 [g91] or 556259.3.peg.4104 [g92] or 556259.3.peg.855 [g93].
- H2O + Peptide-L-methionine + Oxidized thioredoxin <-> Peptide-L-methionine (R)-S-oxide + Reduced thioredoxin in the cytosol. Peptide-methionine thioredoxin-disulfide S-oxidoreductase, encoded by 0000000.0.peg.4864 [g532].